Model Exported from COBRA Toolbox (hongzhonglu/yeast_GEM_multi_omics_analysis): Glycerophospholipid metabolism (part 2 of 2)
Organism: Saccharomyces cerevisiae S288C
165 reactions and 26 genes.

- phosphatidyl-L-serine (1-18:1, 2-16:1) => CO2 + phosphatidylethanolamine (1-18:1, 2-16:1) in the cytoplasm. PS decarboxylase (1-18:1, 2-16:1), mitochondrial membrane, encoded by PSD1 [YNL169C]. model.S(1588,1159) curated (PR #222)
- phosphatidyl-L-serine (1-16:0, 2-18:1) => CO2 + phosphatidylethanolamine (1-16:0, 2-18:1) in the cytoplasm. PS decarboxylase (1-16:0, 2-18:1), mitochondrial membrane, encoded by PSD1 [YNL169C]. model.S(1588,1160) curated (PR #222)
- phosphatidyl-L-serine (1-16:1, 2-18:1) => CO2 + phosphatidylethanolamine (1-16:1, 2-18:1) in the cytoplasm. PS decarboxylase (1-16:1, 2-18:1), mitochondrial membrane, encoded by PSD1 [YNL169C]. model.S(1588,1161) curated (PR #222)
- phosphatidyl-L-serine (1-18:0, 2-18:1) => CO2 + phosphatidylethanolamine (1-18:0, 2-18:1) in the cytoplasm. PS decarboxylase (1-18:0, 2-18:1), mitochondrial membrane, encoded by PSD1 [YNL169C]. model.S(1588,1162) curated (PR #222)
- phosphatidyl-L-serine (1-18:1, 2-18:1) => CO2 + phosphatidylethanolamine (1-18:1, 2-18:1) in the cytoplasm. PS decarboxylase (1-18:1, 2-18:1), mitochondrial membrane, encoded by PSD1 [YNL169C]. model.S(1588,1163) curated (PR #222)
- phosphatidyl-L-serine (1-16:0, 2-16:1) => CO2 + phosphatidylethanolamine (1-16:0, 2-16:1) in the cytoplasm. PS decarboxylase (1-16:0, 2-16:1), Golgi membrane, encoded by PSD2 [YGR170W]. model.S(1640,1164) curated (PR #222)
- phosphatidyl-L-serine (1-16:1, 2-16:1) => CO2 + phosphatidylethanolamine (1-16:1, 2-16:1) in the cytoplasm. PS decarboxylase (1-16:1, 2-16:1), Golgi membrane, encoded by PSD2 [YGR170W]. model.S(1640,1165) curated (PR #222)
- phosphatidyl-L-serine (1-18:0, 2-16:1) => CO2 + phosphatidylethanolamine (1-18:0, 2-16:1) in the cytoplasm. PS decarboxylase (1-18:0, 2-16:1), Golgi membrane, encoded by PSD2 [YGR170W]. model.S(1640,1166) curated (PR #222)
- phosphatidyl-L-serine (1-18:1, 2-16:1) => CO2 + phosphatidylethanolamine (1-18:1, 2-16:1) in the cytoplasm. PS decarboxylase (1-18:1, 2-16:1), Golgi membrane, encoded by PSD2 [YGR170W]. model.S(1640,1167) curated (PR #222)
- phosphatidyl-L-serine (1-16:0, 2-18:1) => CO2 + phosphatidylethanolamine (1-16:0, 2-18:1) in the cytoplasm. PS decarboxylase (1-16:0, 2-18:1), Golgi membrane, encoded by PSD2 [YGR170W]. model.S(1640,1168) curated (PR #222)
- phosphatidyl-L-serine (1-16:1, 2-18:1) => CO2 + phosphatidylethanolamine (1-16:1, 2-18:1) in the cytoplasm. PS decarboxylase (1-16:1, 2-18:1), Golgi membrane, encoded by PSD2 [YGR170W]. model.S(1640,1169) curated (PR #222)
- phosphatidyl-L-serine (1-18:0, 2-18:1) => CO2 + phosphatidylethanolamine (1-18:0, 2-18:1) in the cytoplasm. PS decarboxylase (1-18:0, 2-18:1), Golgi membrane, encoded by PSD2 [YGR170W]. model.S(1640,1170) curated (PR #222)
- phosphatidyl-L-serine (1-18:1, 2-18:1) => CO2 + phosphatidylethanolamine (1-18:1, 2-18:1) in the cytoplasm. PS decarboxylase (1-18:1, 2-18:1), Golgi membrane, encoded by PSD2 [YGR170W]. model.S(1640,1171) curated (PR #222)
- phosphatidyl-L-serine (1-16:0, 2-16:1) => CO2 + phosphatidylethanolamine (1-16:0, 2-16:1) in the cytoplasm. PS decarboxylase (1-16:0, 2-16:1), vacuolar membrane, encoded by PSD2 [YGR170W]. model.S(1658,1172) curated (PR #222)
- phosphatidyl-L-serine (1-16:1, 2-16:1) => CO2 + phosphatidylethanolamine (1-16:1, 2-16:1) in the cytoplasm. PS decarboxylase (1-16:1, 2-16:1), vacuolar membrane, encoded by PSD2 [YGR170W]. model.S(1658,1173) curated (PR #222)
- phosphatidyl-L-serine (1-18:0, 2-16:1) => CO2 + phosphatidylethanolamine (1-18:0, 2-16:1) in the cytoplasm. PS decarboxylase (1-18:0, 2-16:1), vacuolar membrane, encoded by PSD2 [YGR170W]. model.S(1658,1174) curated (PR #222)
- phosphatidyl-L-serine (1-18:1, 2-16:1) => CO2 + phosphatidylethanolamine (1-18:1, 2-16:1) in the cytoplasm. PS decarboxylase (1-18:1, 2-16:1), vacuolar membrane, encoded by PSD2 [YGR170W]. model.S(1658,1175) curated (PR #222)
- phosphatidyl-L-serine (1-16:0, 2-18:1) => CO2 + phosphatidylethanolamine (1-16:0, 2-18:1) in the cytoplasm. PS decarboxylase (1-16:0, 2-18:1), vacuolar membrane, encoded by PSD2 [YGR170W]. model.S(1658,1176) curated (PR #222)
- phosphatidyl-L-serine (1-16:1, 2-18:1) => CO2 + phosphatidylethanolamine (1-16:1, 2-18:1) in the cytoplasm. PS decarboxylase (1-16:1, 2-18:1), vacuolar membrane, encoded by PSD2 [YGR170W]. model.S(1658,1177) curated (PR #222)
- phosphatidyl-L-serine (1-18:0, 2-18:1) => CO2 + phosphatidylethanolamine (1-18:0, 2-18:1) in the cytoplasm. PS decarboxylase (1-18:0, 2-18:1), vacuolar membrane, encoded by PSD2 [YGR170W]. model.S(1658,1178) curated (PR #222)
- phosphatidyl-L-serine (1-18:1, 2-18:1) => CO2 + phosphatidylethanolamine (1-18:1, 2-18:1) in the cytoplasm. PS decarboxylase (1-18:1, 2-18:1), vacuolar membrane, encoded by PSD2 [YGR170W]. model.S(1658,1179) curated (PR #222)
- H+ + diglyceride (1-16:0, 2-16:1) + CTP => phosphatidate (1-16:0, 2-16:1) + CDP in the cytoplasm. DAG kinase (1-16:0, 2-16:1), ER membrane, encoded by DGK1 [YOR311C]. model.S(1281,1204) curated (PR #222)
- H+ + phosphatidate (1-16:0, 2-16:1) + CTP <=> diphosphate + CDP-diacylglycerol (1-16:0, 2-16:1) in the cytoplasm. CDP-diacylglycerol synthase (1-16:0, 2-16:1), ER membrane, encoded by CDS1 [YBR029C].
- CDP-diacylglycerol (1-16:0, 2-16:1) + L-serine => 2 H+ + CMP + phosphatidyl-L-serine (1-16:0, 2-16:1) in the cytoplasm. PS synthase (1-16:0, 2-16:1), ER membrane, encoded by CHO1 [YER026C]. model.S(1281,1138) curated (PR #222)
- H+ + diglyceride (1-16:1, 2-16:1) + CTP => phosphatidate (1-16:1, 2-16:1) + CDP in the cytoplasm. DAG kinase (1-16:1, 2-16:1), ER membrane, encoded by DGK1 [YOR311C]. model.S(1281,1205) curated (PR #222)
- H+ + phosphatidate (1-16:1, 2-16:1) + CTP <=> diphosphate + CDP-diacylglycerol (1-16:1, 2-16:1) in the cytoplasm. CDP-diacylglycerol synthase (1-16:1, 2-16:1), ER membrane, encoded by CDS1 [YBR029C].
- CDP-diacylglycerol (1-16:1, 2-16:1) + L-serine => 2 H+ + CMP + phosphatidyl-L-serine (1-16:1, 2-16:1) in the cytoplasm. PS synthase (1-16:1, 2-16:1), ER membrane, encoded by CHO1 [YER026C]. model.S(1281,1139) curated (PR #222)
- H+ + diglyceride (1-18:0, 2-16:1) + CTP => phosphatidate (1-18:0, 2-16:1) + CDP in the cytoplasm. DAG kinase (1-18:0, 2-16:1), ER membrane, encoded by DGK1 [YOR311C]. model.S(1281,1206) curated (PR #222)
- H+ + phosphatidate (1-18:0, 2-16:1) + CTP <=> diphosphate + CDP-diacylglycerol (1-18:0, 2-16:1) in the cytoplasm. CDP-diacylglycerol synthase (1-18:0, 2-16:1), ER membrane, encoded by CDS1 [YBR029C].
- CDP-diacylglycerol (1-18:0, 2-16:1) + L-serine => 2 H+ + CMP + phosphatidyl-L-serine (1-18:0, 2-16:1) in the cytoplasm. PS synthase (1-18:0, 2-16:1), ER membrane, encoded by CHO1 [YER026C]. model.S(1281,1140) curated (PR #222)
- H+ + diglyceride (1-18:1, 2-16:1) + CTP => phosphatidate (1-18:1, 2-16:1) + CDP in the cytoplasm. DAG kinase (1-18:1, 2-16:1), ER membrane, encoded by DGK1 [YOR311C]. model.S(1281,1207) curated (PR #222)
- H+ + phosphatidate (1-18:1, 2-16:1) + CTP <=> diphosphate + CDP-diacylglycerol (1-18:1, 2-16:1) in the cytoplasm. CDP-diacylglycerol synthase (1-18:1, 2-16:1), ER membrane, encoded by CDS1 [YBR029C].
- CDP-diacylglycerol (1-18:1, 2-16:1) + L-serine => 2 H+ + CMP + phosphatidyl-L-serine (1-18:1, 2-16:1) in the cytoplasm. PS synthase (1-18:1, 2-16:1), ER membrane, encoded by CHO1 [YER026C]. model.S(1281,1141) curated (PR #222)
- H+ + diglyceride (1-16:0, 2-18:1) + CTP => phosphatidate (1-16:0, 2-18:1) + CDP in the cytoplasm. DAG kinase (1-16:0, 2-18:1), ER membrane, encoded by DGK1 [YOR311C]. model.S(1281,1208) curated (PR #222)
- H+ + phosphatidate (1-16:0, 2-18:1) + CTP <=> diphosphate + CDP-diacylglycerol (1-16:0, 2-18:1) in the cytoplasm. CDP-diacylglycerol synthase (1-16:0, 2-18:1), ER membrane, encoded by CDS1 [YBR029C].
- CDP-diacylglycerol (1-16:0, 2-18:1) + L-serine => 2 H+ + CMP + phosphatidyl-L-serine (1-16:0, 2-18:1) in the cytoplasm. PS synthase (1-16:0, 2-18:1), ER membrane, encoded by CHO1 [YER026C]. model.S(1281,1142) curated (PR #222)
- H+ + diglyceride (1-16:1, 2-18:1) + CTP => phosphatidate (1-16:1, 2-18:1) + CDP in the cytoplasm. DAG kinase (1-16:1, 2-18:1), ER membrane, encoded by DGK1 [YOR311C]. model.S(1281,1209) curated (PR #222)
- H+ + phosphatidate (1-16:1, 2-18:1) + CTP <=> diphosphate + CDP-diacylglycerol (1-16:1, 2-18:1) in the cytoplasm. CDP-diacylglycerol synthase (1-16:1, 2-18:1), ER membrane, encoded by CDS1 [YBR029C].
- H+ + diglyceride (1-18:0, 2-18:1) + CTP => phosphatidate (1-18:0, 2-18:1) + CDP in the cytoplasm. DAG kinase (1-18:0, 2-18:1), ER membrane, encoded by DGK1 [YOR311C]. model.S(1281,1210) curated (PR #222)
- H+ + phosphatidate (1-18:0, 2-18:1) + CTP <=> diphosphate + CDP-diacylglycerol (1-18:0, 2-18:1) in the cytoplasm. CDP-diacylglycerol synthase (1-18:0, 2-18:1), ER membrane, encoded by CDS1 [YBR029C].
- H+ + diglyceride (1-18:1, 2-18:1) + CTP => phosphatidate (1-18:1, 2-18:1) + CDP in the cytoplasm. DAG kinase (1-18:1, 2-18:1), ER membrane, encoded by DGK1 [YOR311C]. model.S(1281,1211) curated (PR #222)
- H+ + phosphatidate (1-18:1, 2-18:1) + CTP <=> diphosphate + CDP-diacylglycerol (1-18:1, 2-18:1) in the cytoplasm. CDP-diacylglycerol synthase (1-18:1, 2-18:1), ER membrane, encoded by CDS1 [YBR029C].
- CDP-diacylglycerol (1-18:1, 2-18:1) + L-serine => 2 H+ + CMP + phosphatidyl-L-serine (1-18:1, 2-18:1) in the cytoplasm. PS synthase (1-18:1, 2-18:1), ER membrane, encoded by CHO1 [YER026C]. model.S(1281,1145) curated (PR #222)
- diglyceride (1-16:0, 2-16:1) + CDP-ethanolamine => H+ + CMP + phosphatidylethanolamine (1-16:0, 2-16:1) in the cytoplasm. ethanolaminephosphotransferase (1-16:0, 2-16:1), ER membrane, encoded by EPT1 [YHR123W].
- phosphatidylethanolamine (1-16:0, 2-16:1) + S-adenosyl-L-methionine => H+ + S-adenosyl-L-homocysteine + phosphatidyl-N-methylethanolamine (1-16:0, 2-16:1) in the cytoplasm. PE methyltransferase (1-16:0, 2-16:1), ER membrane, encoded by CHO2 [YGR157W] or OPI3 [YJR073C].
- S-adenosyl-L-methionine + phosphatidyl-N-methylethanolamine (1-16:0, 2-16:1) => H+ + S-adenosyl-L-homocysteine + phosphatidyl-N,N-dimethylethanolamine (1-16:0, 2-16:1) in the cytoplasm. phosphatidyl-N-methylethanolamine methyltransferase (1-16:0, 2-16:1), ER membrane, encoded by OPI3 [YJR073C].
- S-adenosyl-L-methionine + phosphatidyl-N,N-dimethylethanolamine (1-16:0, 2-16:1) => H+ + S-adenosyl-L-homocysteine + phosphatidylcholine (1-16:0, 2-16:1) in the cytoplasm. phosphatidyl-N,N-dimethylethanolamine methyltransferase (1-16:0, 2-16:1), ER membrane, encoded by OPI3 [YJR073C].
- diglyceride (1-16:1, 2-16:1) + CDP-ethanolamine => H+ + CMP + phosphatidylethanolamine (1-16:1, 2-16:1) in the cytoplasm. ethanolaminephosphotransferase (1-16:1, 2-16:1), ER membrane, encoded by EPT1 [YHR123W].
- S-adenosyl-L-methionine + phosphatidylethanolamine (1-16:1, 2-16:1) => H+ + S-adenosyl-L-homocysteine + phosphatidyl-N-methylethanolamine (1-16:1, 2-16:1) in the cytoplasm. PE methyltransferase (1-16:1, 2-16:1), ER membrane, encoded by CHO2 [YGR157W] or OPI3 [YJR073C].
- S-adenosyl-L-methionine + phosphatidyl-N-methylethanolamine (1-16:1, 2-16:1) => H+ + S-adenosyl-L-homocysteine + phosphatidyl-N,N-dimethylethanolamine (1-16:1, 2-16:1) in the cytoplasm. phosphatidyl-N-methylethanolamine methyltransferase (1-16:1, 2-16:1), ER membrane, encoded by OPI3 [YJR073C].
- S-adenosyl-L-methionine + phosphatidyl-N,N-dimethylethanolamine (1-16:1, 2-16:1) => H+ + S-adenosyl-L-homocysteine + phosphatidylcholine (1-16:1, 2-16:1) in the cytoplasm. phosphatidyl-N,N-dimethylethanolamine methyltransferase (1-16:1, 2-16:1), ER membrane, encoded by OPI3 [YJR073C].
- diglyceride (1-18:0, 2-16:1) + CDP-ethanolamine => H+ + CMP + phosphatidylethanolamine (1-18:0, 2-16:1) in the cytoplasm. ethanolaminephosphotransferase (1-18:0, 2-16:1), ER membrane, encoded by EPT1 [YHR123W].
- S-adenosyl-L-methionine + phosphatidylethanolamine (1-18:0, 2-16:1) => H+ + S-adenosyl-L-homocysteine + phosphatidyl-N-methylethanolamine (1-18:0, 2-16:1) in the cytoplasm. PE methyltransferase (1-18:0, 2-16:1), ER membrane, encoded by CHO2 [YGR157W] or OPI3 [YJR073C].
- S-adenosyl-L-methionine + phosphatidyl-N-methylethanolamine (1-18:0, 2-16:1) => H+ + S-adenosyl-L-homocysteine + phosphatidyl-N,N-dimethylethanolamine (1-18:0, 2-16:1) in the cytoplasm. phosphatidyl-N-methylethanolamine methyltransferase (1-18:0, 2-16:1), ER membrane, encoded by OPI3 [YJR073C].
- S-adenosyl-L-methionine + phosphatidyl-N,N-dimethylethanolamine (1-18:0, 2-16:1) => H+ + S-adenosyl-L-homocysteine + phosphatidylcholine (1-18:0, 2-16:1) in the cytoplasm. phosphatidyl-N,N-dimethylethanolamine methyltransferase (1-18:0, 2-16:1), ER membrane, encoded by OPI3 [YJR073C].
- diglyceride (1-18:1, 2-16:1) + CDP-ethanolamine => H+ + CMP + phosphatidylethanolamine (1-18:1, 2-16:1) in the cytoplasm. ethanolaminephosphotransferase (1-18:1, 2-16:1), ER membrane, encoded by EPT1 [YHR123W].
- S-adenosyl-L-methionine + phosphatidylethanolamine (1-18:1, 2-16:1) => H+ + S-adenosyl-L-homocysteine + phosphatidyl-N-methylethanolamine (1-18:1, 2-16:1) in the cytoplasm. PE methyltransferase (1-18:1, 2-16:1), ER membrane, encoded by CHO2 [YGR157W] or OPI3 [YJR073C].
- diglyceride (1-16:0, 2-18:1) + CDP-ethanolamine => H+ + CMP + phosphatidylethanolamine (1-16:0, 2-18:1) in the cytoplasm. ethanolaminephosphotransferase (1-16:0, 2-18:1), ER membrane, encoded by EPT1 [YHR123W].
- S-adenosyl-L-methionine + phosphatidylethanolamine (1-16:0, 2-18:1) => H+ + S-adenosyl-L-homocysteine + phosphatidyl-N-methylethanolamine (1-16:0, 2-18:1) in the cytoplasm. PE methyltransferase (1-16:0, 2-18:1), ER membrane, encoded by CHO2 [YGR157W] or OPI3 [YJR073C].
- S-adenosyl-L-methionine + phosphatidyl-N-methylethanolamine (1-16:0, 2-18:1) => H+ + S-adenosyl-L-homocysteine + phosphatidyl-N,N-dimethylethanolamine (1-16:0, 2-18:1) in the cytoplasm. phosphatidyl-N-methylethanolamine methyltransferase (1-16:0, 2-18:1), ER membrane, encoded by OPI3 [YJR073C].
- S-adenosyl-L-methionine + phosphatidyl-N,N-dimethylethanolamine (1-16:0, 2-18:1) => H+ + S-adenosyl-L-homocysteine + phosphatidylcholine (1-16:0, 2-18:1) in the cytoplasm. phosphatidyl-N,N-dimethylethanolamine methyltransferase (1-16:0, 2-18:1), ER membrane, encoded by OPI3 [YJR073C].
- diglyceride (1-16:1, 2-18:1) + CDP-ethanolamine => H+ + CMP + phosphatidylethanolamine (1-16:1, 2-18:1) in the cytoplasm. ethanolaminephosphotransferase (1-16:1, 2-18:1), ER membrane, encoded by EPT1 [YHR123W].
- S-adenosyl-L-methionine + phosphatidylethanolamine (1-16:1, 2-18:1) => H+ + S-adenosyl-L-homocysteine + phosphatidyl-N-methylethanolamine (1-16:1, 2-18:1) in the cytoplasm. PE methyltransferase (1-16:1, 2-18:1), ER membrane, encoded by CHO2 [YGR157W] or OPI3 [YJR073C].
- diglyceride (1-18:0, 2-18:1) + CDP-ethanolamine => H+ + CMP + phosphatidylethanolamine (1-18:0, 2-18:1) in the cytoplasm. ethanolaminephosphotransferase (1-18:0, 2-18:1), ER membrane, encoded by EPT1 [YHR123W].
- S-adenosyl-L-methionine + phosphatidylethanolamine (1-18:0, 2-18:1) => H+ + S-adenosyl-L-homocysteine + phosphatidyl-N-methylethanolamine (1-18:0, 2-18:1) in the cytoplasm. PE methyltransferase (1-18:0, 2-18:1), ER membrane, encoded by CHO2 [YGR157W] or OPI3 [YJR073C].
- S-adenosyl-L-methionine + phosphatidyl-N-methylethanolamine (1-18:0, 2-18:1) => H+ + S-adenosyl-L-homocysteine + phosphatidyl-N,N-dimethylethanolamine (1-18:0, 2-18:1) in the cytoplasm. phosphatidyl-N-methylethanolamine methyltransferase (1-18:0, 2-18:1), ER membrane, encoded by OPI3 [YJR073C].
- S-adenosyl-L-methionine + phosphatidyl-N,N-dimethylethanolamine (1-18:0, 2-18:1) => H+ + S-adenosyl-L-homocysteine + phosphatidylcholine (1-18:0, 2-18:1) in the cytoplasm. phosphatidyl-N,N-dimethylethanolamine methyltransferase (1-18:0, 2-18:1), ER membrane, encoded by OPI3 [YJR073C].
- diglyceride (1-18:1, 2-18:1) + CDP-ethanolamine => H+ + CMP + phosphatidylethanolamine (1-18:1, 2-18:1) in the cytoplasm. ethanolaminephosphotransferase (1-18:1, 2-18:1), ER membrane, encoded by EPT1 [YHR123W].
- S-adenosyl-L-methionine + phosphatidylethanolamine (1-18:1, 2-18:1) => H+ + S-adenosyl-L-homocysteine + phosphatidyl-N-methylethanolamine (1-18:1, 2-18:1) in the cytoplasm. PE methyltransferase (1-18:1, 2-18:1), ER membrane, encoded by CHO2 [YGR157W] or OPI3 [YJR073C].
- diglyceride (1-16:0, 2-16:1) + CDP-choline => H+ + CMP + phosphatidylcholine (1-16:0, 2-16:1) in the cytoplasm. cholinephosphotransferase (1-16:0, 2-16:1), ER membrane, encoded by EPT1 [YHR123W] or CPT1 [YNL130C].
- diglyceride (1-16:1, 2-16:1) + CDP-choline => H+ + CMP + phosphatidylcholine (1-16:1, 2-16:1) in the cytoplasm. cholinephosphotransferase (1-16:1, 2-16:1), ER membrane, encoded by EPT1 [YHR123W] or CPT1 [YNL130C].
- diglyceride (1-18:0, 2-16:1) + CDP-choline => H+ + CMP + phosphatidylcholine (1-18:0, 2-16:1) in the cytoplasm. cholinephosphotransferase (1-18:0, 2-16:1), ER membrane, encoded by EPT1 [YHR123W] or CPT1 [YNL130C].
- diglyceride (1-18:1, 2-16:1) + CDP-choline => H+ + CMP + phosphatidylcholine (1-18:1, 2-16:1) in the cytoplasm. cholinephosphotransferase (1-18:1, 2-16:1), ER membrane, encoded by EPT1 [YHR123W] or CPT1 [YNL130C].
- diglyceride (1-16:0, 2-18:1) + CDP-choline => H+ + CMP + phosphatidylcholine (1-16:0, 2-18:1) in the cytoplasm. cholinephosphotransferase (1-16:0, 2-18:1), ER membrane, encoded by EPT1 [YHR123W] or CPT1 [YNL130C].
- diglyceride (1-16:1, 2-18:1) + CDP-choline => H+ + CMP + phosphatidylcholine (1-16:1, 2-18:1) in the cytoplasm. cholinephosphotransferase (1-16:1, 2-18:1), ER membrane, encoded by EPT1 [YHR123W] or CPT1 [YNL130C].
- diglyceride (1-18:0, 2-18:1) + CDP-choline => H+ + CMP + phosphatidylcholine (1-18:0, 2-18:1) in the cytoplasm. cholinephosphotransferase (1-18:0, 2-18:1), ER membrane, encoded by EPT1 [YHR123W] or CPT1 [YNL130C].
- diglyceride (1-18:1, 2-18:1) + CDP-choline => H+ + CMP + phosphatidylcholine (1-18:1, 2-18:1) in the cytoplasm. cholinephosphotransferase (1-18:1, 2-18:1), ER membrane, encoded by EPT1 [YHR123W] or CPT1 [YNL130C].
- 1-acylglycerophosphocholine (18:0) + palmitoleoyl-CoA(4-) => phosphatidylcholine (1-18:0, 2-16:1) + CoA in the cytoplasm. lysoPC acyltransferase (1-18:0, 2-16:1), mitochondrial membrane, no gene assigned.
- 1-acylglycerophosphocholine (18:0) + oleoyl-CoA => phosphatidylcholine (1-18:0, 2-18:1) + CoA in the cytoplasm. lysoPC acyltransferase (1-18:0, 2-18:1), mitochondrial membrane, no gene assigned.
- H2O + 1-acylglycerophosphocholine (16:1) => H+ + palmitoleate + sn-glycero-3-phosphocholine in the cytoplasm. LPC phospholipase B (16:1), ER membrane, encoded by NTE1 [YML059C].
- 1-phosphatidyl-1D-myo-inositol (1-16:0, 2-18:1) + H2O => H+ + oleate + 1-acylglycerophosphoinositol (16:0) in the cytoplasm. PI phospholipase B (1-16:0, 2-18:1), cell envelope, encoded by PLB3 [YOL011W].
- 1-phosphatidyl-1D-myo-inositol (1-16:1, 2-18:1) + H2O => H+ + oleate + 1-acylglycerophosphoinositol (16:1) in the cytoplasm. PI phospholipase B (1-16:1, 2-18:1), cell envelope, encoded by PLB3 [YOL011W].
- H2O + 1-acylglycerophosphoinositol (16:1) => 2 H+ + palmitoleate + 1-(sn-glycero-3-phospho)-1D-myo-inositol in the cytoplasm. LPI phospholipase B (16:1), cell envelope, encoded by PLB3 [YOL011W]. model.S(600,1753) curated (PR #222)
- H2O + phosphatidylglycerol (1-16:0, 2-16:1) => 2 H+ + glycerol 3-phosphate + diglyceride (1-16:0, 2-16:1) in the cytoplasm. PG phospholipase C (1-16:0, 2-16:1), mitochondrial membrane, encoded by PGC1 [YPL206C]. model.S(1588,1772) curated (PR #222)
- H+ + H2O + phosphatidylcholine (1-16:1, 2-18:1) => choline + phosphatidate (1-16:1, 2-18:1) in the cytoplasm. PC phospholipase D (1-16:1, 2-18:1), cell envelope, encoded by SPO14 [YKR031C]. model.S(600,1783) curated (PR #222)
- H+ + H2O + phosphatidylcholine (1-18:0, 2-18:1) => choline + phosphatidate (1-18:0, 2-18:1) in the cytoplasm. PC phospholipase D (1-18:0, 2-18:1), cell envelope, encoded by SPO14 [YKR031C]. model.S(600,1784) curated (PR #222)